A KEGG organism pathway
Organism: Campylobacter jejuni subsp. jejuni 00-2425 (Prokaryotes > Bacteria > Campylobacterota > Campylobacter)
Genes are placed on KEGG's reference pathway by orthology. The organism may not use every step.

Genes
- N135_00808: serine acetyltransferase [K00640; EC 2.3.1.30]

Name of this pathway: Exopolysaccharide biosynthesis - Campylobacter jejuni subsp. jejuni 00-2425
KEGG pathway cjei00543
Class: Metabolism > Glycan biosynthesis and metabolism
